Path2Models BMID000000140291: Folate biosynthesis
Organism: Bacillus cereus (strain ATCC 14579 / DSM 31)
29 reactions and 37 genes.
The model assigns no subsystems; reactions are grouped by the KEGG pathway of their KEGG reaction, so a group may be only a fragment of its pathway. Arrows are two-way because the pipeline did not curate directions.

- H(+) + NADH(2-) + folate <=> dihydrofolate(2-) + NAD(+) in the intracellular. dihydrofolate:NAD+ oxidoreductase (EC 1.5.1.3), encoded by BC2192. KEGG R02235.
- H(+) + NADH(2-) + dihydrofolate(2-) <=> (6S)-5,6,7,8-tetrahydrofolate + NAD(+) in the intracellular. 5,6,7,8-tetrahydrofolate:NAD+ oxidoreductase (EC 1.5.1.3), encoded by BC2192. KEGG R00936.
- 2 H(+) + 2 NADH(2-) + folate <=> (6S)-5,6,7,8-tetrahydrofolate + 2 NAD(+) in the intracellular. 5,6,7,8-tetrahydrofolate:NAD+ oxidoreductase (EC 1.5.1.3), encoded by BC2192. KEGG R00937.
- H(+) + dihydrofolate(2-) + NADPH <=> NADP(+) + (6S)-5,6,7,8-tetrahydrofolate in the intracellular. 5,6,7,8-tetrahydrofolate:NADP+ oxidoreductase (EC 1.5.1.3), encoded by BC2192 or MetaCyc_GJEU_2192_MONOMER. KEGG R00939.
- H(+) + NADPH + folate <=> dihydrofolate(2-) + NADP(+) in the intracellular. dihydrofolate:NADP+ oxidoreductase (EC 1.5.1.3), encoded by BC2192. KEGG R02236.
- H(+) + dihydrofolate(2-) + ADP + phosphate <=> ATP + L-glutamate + 7,8-dihydropteroate in the intracellular. 7,8-dihydropteroate:L-glutamate ligase (ADP-forming) (EC 6.3.2.12, 6.3.2.17), encoded by BC4464 or MetaCyc_GJEU_4460_MONOMER. KEGG R02237.
- 2-Amino-4-hydroxy-6-hydroxymethyl-7,8-dihydropteridine diphosphate + 4-aminobenzoate <=> diphosphate(3-) + 7,8-dihydropteroate in the intracellular. 2-amino-4-hydroxy-6-hydroxymethyl-7,8-dihydropteridine-diphosphate:4-aminobenzoate 2-amino-4-hydroxydihydropteridine-6-methenyltransferase (EC 2.5.1.15), encoded by BC0079 or MetaCyc_GJEU_79_MONOMER. KEGG R03067.
- H2O + 7,8-dihydropteroate <=> 4-aminobenzoate + 2-amino-6-(hydroxymethyl)-7,8-dihydropteridin-4-ol in the intracellular. 2-amino-4-hydroxy-6-hydroxymethyl-7,8-dihydropteridine:4-aminobenzoate 2-amino-4-hydroxydihydropteridine-6-methenyltransferase (EC 2.5.1.15), encoded by BC0079. KEGG R03066.
- H(+) + 2-Amino-4-hydroxy-6-hydroxymethyl-7,8-dihydropteridine diphosphate + AMP <=> ATP + 2-amino-6-(hydroxymethyl)-7,8-dihydropteridin-4-ol in the intracellular. ATP:2-amino-4-hydroxy-6-hydroxymethyl-7,8-dihydropteridine 6'-pyrophosphotransferase (EC 2.7.6.3), encoded by BC0081 or MetaCyc_GJEU_81_MONOMER. KEGG R03503.
- 7,8-dihydroneopterin <=> glycolaldehyde + 2-amino-6-(hydroxymethyl)-7,8-dihydropteridin-4-ol in the intracellular. 2-amino-4-hydroxy-6-(D-erythro-1,2,3-trihydroxypropyl)-7,8-dihydropteridine glycolaldehyde-lyase (EC 4.1.2.25), encoded by BC0080 or MetaCyc_GJEU_80_MONOMER. KEGG R03504.
- H(+) + pyruvate + 4-aminobenzoate <=> 4-amino-4-deoxychorismate(1-) in the intracellular. 4-amino-4-deoxychorismate pyruvate-lyase (EC 4.1.3.38), encoded by BC0078 or MetaCyc_GJEU_78_MONOMER. KEGG R05553.
- chorismate(2-) + L-glutamine zwitterion <=> 4-amino-4-deoxychorismate(1-) + L-glutamate in the intracellular. chorismate:L-glutamine aminotransferase (EC 2.6.1.85), encoded by BC0076 or BC0077 or MetaCyc_GJEU_16_MONOMER or MetaCyc_GJEU_76_MONOMER or MetaCyc_GJEU_77_MONOMER or MetaCyc_GJEU_1233_MONOMER. KEGG R01716.
- Tetrahydrofolyl-[Glu](n) + ATP + L-glutamate <=> Tetrahydrofolyl-[Glu](n) + ADP + phosphate in the intracellular. Tetrahydrofolyl-[Glu](n):L-glutamate gamma-ligase (ADP-forming) (EC 6.3.2.17), encoded by BC4464. KEGG R04241.
- ATP + (6S)-5,6,7,8-tetrahydrofolate + L-glutamate <=> a tetrahydrofolate-glutamate + ADP + phosphate in the intracellular. Tetrahydrofolate:L-glutamate gamma-ligase (ADP-forming) (EC 6.3.2.17), encoded by BC4464. KEGG R00942.
- H2O + GTP <=> diphosphate(3-) + cyclic pyranopterin monophosphate hydrate in the intracellular. GTP 8,9-lyase (cyclic pyranopterin monophosphate-forming) (EC 4.1.99.18), encoded by BC2123 or BC3569 or BC4722 or BC4724. KEGG R09394.
- cyclic pyranopterin monophosphate hydrate + 2 a sulfur acceptor <=> Molybdopterin in the intracellular. R09395, encoded by BC2126 or BC2127 or BC3564 or BC3565 or BC4718 or BC4719. KEGG R09395.
- H2O + 7,8-dihydroneopterin 3'-triphosphate(4-) <=> H(+) + diphosphate(3-) + 7,8-dihydroneopterin 3'-phosphate(2-) in the intracellular. R04638 (EC 3.6.1.-, 3.6.1.n4), no gene assigned. KEGG R04638.
- phosphate + 7,8-dihydroneopterin <=> 7,8-dihydroneopterin 3'-phosphate(2-) + H2O in the intracellular. R04621 (EC 3.6.1.-), no gene assigned. KEGG R04621.
- 2 H(+) + 2 NADPH + folate <=> 2 NADP(+) + (6S)-5,6,7,8-tetrahydrofolate in the intracellular. 5,6,7,8-tetrahydrofolate:NADP+ oxidoreductase (EC 1.5.1.3), encoded by BC2192. KEGG R00940.
- 3 H(+) + 7-cyano-7-deazaguanine + 2 NADPH <=> 7-ammoniomethyl-7-deazaguanine + 2 NADP(+) in the intracellular. 7-aminomethyl-7-carbaguanine:NADP+ oxidoreductase (EC 1.7.1.13), encoded by BC1344 or MetaCyc_GJEU_1344_MONOMER. KEGG R07605.
- H(+) + H2O + GTP <=> Formamidopyrimidine nucleoside triphosphate in the intracellular. GTP 8,9-hydrolase (EC 3.5.4.16), encoded by BC1511. KEGG R00428.
- H2O + Formamidopyrimidine nucleoside triphosphate <=> 2 H(+) + formate + triaminopyrimidine triphosphate in the intracellular. formamidopyrimidine nucleoside triphosphate amidohydrolase (EC 3.5.4.16), encoded by BC1511. KEGG R05046.
- H(+) + triaminopyrimidine triphosphate <=> 2,5-Diamino-6-(5'-triphosphoryl-3',4'-trihydroxy-2'-oxopentyl)- amino-4-oxopyrimidine in the intracellular. 2,5-Diaminopyrimidine nucleoside triphosphate mutase (EC 3.5.4.16), encoded by BC1511. KEGG R05048.
- H(+) + H2O + 7,8-dihydroneopterin 3'-triphosphate(4-) <=> 2,5-Diamino-6-(5'-triphosphoryl-3',4'-trihydroxy-2'-oxopentyl)- amino-4-oxopyrimidine in the intracellular. 2-Amino-4-hydroxy-6-(erythro-1,2,3-trihydroxypropyl) dihydropteridine triphosphate hydrolase (EC 3.5.4.16), encoded by BC1511. KEGG R04639.
- H(+) + H2O + 7-cyano-7-deazaguanine + ADP + phosphate <=> NH4(+) + ATP + 7-carboxy-7-deazaguanine in the intracellular. 7-carboxy-7-carbaguanine:ammonia ligase (ADP-forming) (EC 6.3.4.20), encoded by BC1341. KEGG R09978.
- H(+) + 6-carboxy-5,6,7,8-tetrahydropterin <=> NH4(+) + 7-carboxy-7-deazaguanine in the intracellular. 6-carboxy-5,6,7,8-tetrahydropterin ammonia-lyase (EC 4.3.99.3), encoded by BC1343. KEGG R10002.
- 3 H2O + 7,8-dihydroneopterin 3'-triphosphate(4-) <=> 2 H(+) + 3 phosphate + 7,8-dihydroneopterin in the intracellular. 2-Amino-4-hydroxy-6-(erythro-1,2,3-trihydroxypropyl) dihydropteridine triphosphate phosphohydrolase (alkaline optimum) (EC 3.1.3.1), encoded by BC2986 or BC4343. KEGG R04620.
- H(+) + triphosphate(4-) + 6-pyruvoyl-5,6,7,8-tetrahydropterin <=> H(+) + 7,8-dihydroneopterin 3'-triphosphate(4-) in the intracellular. 2-amino-4-hydroxy-6-(erythro-1,2,3-trihydroxypropyl) dihydropteridine triphosphate lyase (EC 4.2.3.12), encoded by BC1342 or MetaCyc_GJEU_1342_MONOMER. KEGG R04286.
- H(+) + H2O + 7,8-dihydroneopterin 3'-triphosphate(4-) <=> 2 H(+) + 6-carboxy-5,6,7,8-tetrahydropterin + triphosphate(4-) + acetaldehyde in the intracellular. 7,8-dihydroneopterin 3'-triphosphate acetaldehyde-lyase (6-carboxy-5,6,7,8-tetrahydropterin and triphosphate-forming) (EC 4.1.2.50), encoded by BC1342. KEGG R09959.